Generated from BioCyc Pathway/Genome Database (eriwitt/HelpColForPTools): pyrimidine deoxyribonucleosides degradation
Organism: an organism or community that the file does not name
3 reactions and 2 genes.

1. Deoxycytidine aminohydrolase (CYTIDEAM-RXN), EC 3.5.4.5
   H+ + H2O + 2'-deoxycytidine → 2'-deoxyuridine + ammonium  (CCO-CYTOSOL)
   Genes: Swol_1562

2. deoxyuridine:orthophosphate 2-deoxy-D-ribosyltransferase (URA-PHOSPH-RXN), EC 2.4.2.2, 2.4.2.3
   2'-deoxyuridine + phosphate → 2-deoxy-alpha-D-ribose 1-phosphate + uracil  (CCO-CYTOSOL)
   Genes: Swol_0609

3. Thymidine:orthophosphate deoxyribosyltransferase (THYM-PHOSPH-RXN), EC 2.4.2.2, 2.4.2.4
   phosphate + thymidine ⇌ 2-deoxy-alpha-D-ribose 1-phosphate + thymine  (CCO-CYTOSOL)
   Genes: Swol_0609

Genes: Swol_0609, Swol_1562